# De Novo Triacylglycerol Biosynthesis TG(20:2(11Z,14Z)/20:4(8Z,11Z,14Z,17Z)/20:2(11Z,14Z)) (SMP0034726, PW035628)

Organism: Homo sapiens
Category: Metabolite Pathway / Metabolic

## Summary
A triglyceride (TG, triacylglycerol, TAG, or triacylglyceride) is an ester derived from glycerol and three fatty acids. Triglycerides are the main constituents of body fat in humans and other animals, as well as vegetable fat. They are also present in the blood to enable the bidirectional transference of adipose fat and blood glucose from the liver, and are a major component of human skin oils. (Wikipedia) De novo biosynthesis of triglycerides is also known as the phosphatidic acid pathway, and it is mainly associated with the liver and adipose tissue. All membrane-localized enzymes are coloured dark green in the image. First, dihydroxyacetone phosphate (or glycerone phosphate) from glycolysis is used by the cytosolic enzyme glycerol-3-phosphate dehydrogenase [NAD(+)] to synthesize sn-glycerol 3-phosphate. Second, the mitochondrial outer membrane enzyme glycerol-3-phosphate acyltransferase esterifies an acyl-group to the sn-1 position of sn-glycerol 3-phosphate to form 1-acyl-sn-glycerol 3-phosphate (lysophosphatidic acid or LPA). The next three steps are localized to the endoplasmic reticulum membrane. The enzyme 1-acyl-sn-glycerol-3-phosphate acyltransferase converts LPA into phosphatidic acid (1,2-diacyl-sn-glycerol 3-phosphate) by esterifying an acyl-group to the sn-2 position of the glycerol backbone. Next, magnesium-dependent phosphatidate phosphatase catalyzes the conversion of phosphatidic acid into diacylglycerol. Last, the enzyme diacylglycerol O-acyltransferase synthesizes triacylglycerol from diacylglycerol and a fatty acyl-CoA.

## Proteins
Glycerol-3-phosphate acyltransferase 1, mitochondrial (GPAM, Q9HCL2); Glycerol-3-phosphate dehydrogenase [NAD(+)], cytoplasmic (GPD1, P21695); 1-acyl-sn-glycerol-3-phosphate acyltransferase alpha (AGPAT1, Q99943); Diacylglycerol O-acyltransferase 1 (DGAT1, O75907); Phosphatidate phosphatase LPIN1 (LPIN1, Q14693)

## Metabolites
Coenzyme A; DG(20:2(11Z,14Z)/20:4(8Z,11Z,14Z,17Z)/0:0); Dihydroxyacetone phosphate; Eicosadienoyl-CoA; Eicosatetraenoyl-CoA; Glycerol 3-phosphate; Hydrogen Ion; LPA(20:2(11Z,14Z)/0:0); NAD; NADH; PA(20:2(11Z,14Z)/20:4(8Z,11Z,14Z,17Z)); Phosphate; TG(20:2(11Z,14Z)/20:4(8Z,11Z,14Z,17Z)/20:2(11Z,14Z)); Water

## Reactions and transport
1. NADH + Dihydroxyacetone phosphate + Hydrogen Ion => NAD + Glycerol 3-phosphate; enzyme: Glycerol-3-phosphate dehydrogenase [NAD(+)], cytoplasmic (GPD1)
2. Eicosadienoyl-CoA + Glycerol 3-phosphate => Coenzyme A + LPA(20:2(11Z,14Z)/0:0); enzyme: Glycerol-3-phosphate acyltransferase 1, mitochondrial (GPAM)
3. Eicosatetraenoyl-CoA + LPA(20:2(11Z,14Z)/0:0) => Coenzyme A + PA(20:2(11Z,14Z)/20:4(8Z,11Z,14Z,17Z)); enzyme: 1-acyl-sn-glycerol-3-phosphate acyltransferase alpha (AGPAT1)
4. Water + PA(20:2(11Z,14Z)/20:4(8Z,11Z,14Z,17Z)) => DG(20:2(11Z,14Z)/20:4(8Z,11Z,14Z,17Z)/0:0) + Phosphate; enzyme: Phosphatidate phosphatase LPIN1 (LPIN1)
5. DG(20:2(11Z,14Z)/20:4(8Z,11Z,14Z,17Z)/0:0) + Eicosadienoyl-CoA => Coenzyme A + TG(20:2(11Z,14Z)/20:4(8Z,11Z,14Z,17Z)/20:2(11Z,14Z)); enzyme: Diacylglycerol O-acyltransferase 1 (DGAT1)

## Linked pathways
Glycolysis via Dihydroxyacetone phosphate

## References
PMID 18238778, PMID 21873652, PMID 16214399, PMID 8944226, PMID 24549054, PMID 7772607, PMID 14702039, PMID 17974005